v4.1.2 (Halion1/dFBA-Y.lipo): Oxidative phosphorylation
Organism: Yarrowia lipolytica
16 reactions and 64 genes.

- ADP [mitochondrion] + 3 H+ [cytoplasm] + phosphate [mitochondrion] → ATP [mitochondrion] + 2 H+ [mitochondrion] + H2O [mitochondrion]. ATP synthase (EC 3.6.3.14), encoded by NP_075432 and NP_075433 and NP_075437 and YALI0F03179g and YALI0F02893g and YALI0D22022g and YALI0D12584g and YALI0D11814g and YALI0B06831g and YALI0F04774g and YALI0B03982g and YALI0D17490g and YALI0F20306g and YALI0E32164g. PMID 6223276, 10576729. Reaction included due to orthology and bidirectional BLAST with S. cerevisiae gene, added by getModelFromHomology, manual curated grRules
- ATP [cytoplasm] + H2O [cytoplasm] → ADP [cytoplasm] + H+ [extracellular] + phosphate [cytoplasm]. ATPase, cytosolic (EC 3.6.1.5, 3.6.3.6), encoded by YALI0B22066g. PMID 10409709. Reaction included due to orthology and bidirectional BLAST with S. cerevisiae gene, added by getModelFromHomology, manual curated grRules
- farnesyl diphosphate + ferroheme b + H2O → diphosphate + heme o in the mitochondrion. Heme O synthase (EC 2.5.1.-), encoded by YALI0F23727g. PMID 11788607. KEGG R07411. Reaction included due to orthology and bidirectional BLAST with S. cerevisiae gene, added by getModelFromHomology
- diphosphate + H2O → H+ + 2 phosphate in the cytoplasm. inorganic diphosphatase (EC 3.6.1.1), encoded by YALI0C11803g or YALI0F13541g. PMID 8224193.
- diphosphate + H2O → H+ + 2 phosphate in the mitochondrion. inorganic diphosphatase (EC 3.6.1.1), encoded by YALI0C11803g or YALI0F13541g. PMID 1648084. Reaction included due to bidirectional BLAST with S. cerevisiae gene, added by getModelFromHomology
- succinate + ubiquinone-6 ⇌ fumarate + ubiquinol-6 in the mitochondrion. succinate dehydrogenase (ubiquinone-6) (EC 1.3.5.1), encoded by YALI0A14784g and YALI0D11374g and YALI0E29667g and YALI0D23397g. PMID 9929002. Reaction included due to orthology and bidirectional BLAST with S. cerevisiae gene, added by getModelFromHomology, manual curated grRules
- ATP [cytoplasm] + H+ [cytoplasm] + H2O [cytoplasm] → ADP [cytoplasm] + 2 H+ [Golgi] + phosphate [cytoplasm]. V-ATPase, Golgi (EC 3.1.-.-, 3.6.3.14), encoded by YALI0E27346g and YALI0A09900g and YALI0F24475g and YALI0D00583g and YALI0E16192g and YALI0F09405g and YALI0E11355g and YALI0A11143g and YALI0F16181g and YALI0E09933g and YALI0F15631g and YALI0E31471g and YALI0E08617g. PMID 11278748, 11836511.
- ATP [cytoplasm] + H+ [cytoplasm] + H2O [cytoplasm] → ADP [cytoplasm] + 2 H+ [vacuole] + phosphate [cytoplasm]. V-ATPase, vacuole (EC 3.1.-.-, 3.6.3.14), encoded by YALI0E27346g and YALI0A09900g and YALI0F24475g and YALI0D00583g and YALI0E16192g and YALI0F09405g and YALI0E11355g and YALI0A11143g and YALI0F16181g and YALI0E09933g and YALI0F15631g and YALI0E31471g and YALI0E08617g. PMID 11278748, 11836511.
- 5 H+ [mitochondrion] + NADH [mitochondrion] + ubiquinone-6 [mitochondrion] → 4 H+ [cytoplasm] + NAD [mitochondrion] + ubiquinol-6 [mitochondrion]. NADH dehydrogenase (complex I) (EC 1.6.5.3), no gene assigned. Manual curation from iYali4
- acetyl-CoA + ACP1 ⇌ acetyl-ACP + CoA in the mitochondrion. acetyl-CoA ACP transacylase, encoded by (YALI0F30679g and YALI0A19096g and YALI0C19624g and YALI0D14850g) or (YALI0D24629g and YALI0F29975g and YALI0E18590g). PMID 15387819. KEGG R01624. Reaction curated in iYali4.0
- acetyl-ACP + carboxyacetyl-ACP + H+ → CO2 + ACP1 + acetoacetyl-ACP in the mitochondrion. B-ketoacyl-ACP synthase (acetoacetyl-ACP) (EC 2.3.1.41), encoded by (YALI0F30679g and YALI0D14850g) or (YALI0F30679g and YALI0D24629g). PMID 8412701. Reaction included due to orthology and bidirectional BLAST with S. cerevisiae gene, added by getModelFromHomology, manual curated grRules
- ACP1 + malonyl-CoA ⇌ carboxyacetyl-ACP + CoA in the mitochondrion. malonyl-CoA-ACP transacylase (EC 2.3.1.39), encoded by (YALI0F30679g and YALI0A19096g and YALI0C19624g and YALI0D14850g) or (YALI0D24629g and YALI0F29975g and YALI0E18590g). PMID 15387819. KEGG R01626. Reaction curated in iYali4.0
- carboxyacetyl-ACP + H+ + butanoyl-ACP → CO2 + ACP1 + 3-oxo-hexanoyl-ACP in the mitochondrion. B-ketoacyl-ACP synthase (3-oxo-hexanoyl-ACP) (EC 2.3.1.41), encoded by (YALI0F30679g and YALI0D14850g) or (YALI0F30679g and YALI0D24629g). PMID 8412701. Reaction included due to orthology and bidirectional BLAST with S. cerevisiae gene, added by getModelFromHomology, manual curated grRules
- carboxyacetyl-ACP + H+ + hexanoyl-ACP → CO2 + ACP1 + 3-oxo-octanoyl-ACP in the mitochondrion. B-ketoacyl-ACP synthase (3-oxo-octanoyl-ACP) (EC 2.3.1.41), encoded by (YALI0F30679g and YALI0D14850g) or (YALI0F30679g and YALI0D24629g). PMID 8412701. Reaction included due to orthology and bidirectional BLAST with S. cerevisiae gene, added by getModelFromHomology, manual curated grRules
- ferrocytochrome c [mitochondrion] + 1.266 H+ [mitochondrion] + 0.25 oxygen [mitochondrion] → ferricytochrome c [mitochondrion] + 0.633 H+ [cytoplasm] + 0.5 H2O [mitochondrion]. ferrocytochrome-c:oxygen oxidoreductase (EC 1.9.3.1), encoded by YALI0D18568g and NP_075438 and NP_075434 and YALI0F04114g and YALI0E19723g and YALI0F03201g and YALI0E10144g and YALI0E16709g and YALI0F04103g and YALI0E12628g and YALI0D09273g and YALI0F03567g. PMID 21964735. KEGG R00081. Reaction included due to orthology and bidirectional BLAST with S. cerevisiae gene, added by getModelFromHomology, manual curated grRules
- 2 ferricytochrome c [mitochondrion] + 1.266 H+ [mitochondrion] + ubiquinol-6 [mitochondrion] → 2 ferrocytochrome c [mitochondrion] + 2.532 H+ [cytoplasm] + ubiquinone-6 [mitochondrion]. ubiquinol:ferricytochrome c reductase (EC 1.10.2.2), encoded by NP_075443 and YALI0A14806g and YALI0E34037g and YALI0A02915g and YALI0F24673g and YALI0B01540g and YALI0C12210g and YALI0F01771g and YALI0A17468g and YALI0F08613g and YALI0D09273g. Reaction included due to orthology and bidirectional BLAST with S. cerevisiae gene, added by getModelFromHomology, manual curated grRules

Genes: YALI0F30679g, YALI0A19096g, YALI0C19624g, YALI0D14850g, YALI0D24629g, YALI0F29975g, YALI0E18590g, NP_075432, NP_075433, NP_075437, YALI0F03179g, YALI0F02893g, YALI0D22022g, YALI0D12584g, YALI0D11814g, YALI0B06831g, YALI0F04774g, YALI0B03982g, YALI0D17490g, YALI0F20306g, YALI0E32164g, YALI0B22066g, YALI0D18568g, NP_075438, NP_075434, YALI0F04114g, YALI0E19723g, YALI0F03201g, YALI0E10144g, YALI0E16709g, YALI0F04103g, YALI0E12628g, YALI0D09273g, YALI0F03567g, NP_075443, YALI0A14806g, YALI0E34037g, YALI0A02915g, YALI0F24673g, YALI0B01540g, YALI0C12210g, YALI0F01771g, YALI0A17468g, YALI0F08613g, YALI0F23727g, YALI0C11803g, YALI0F13541g, YALI0A14784g, YALI0D11374g, YALI0E29667g, YALI0D23397g, YALI0E27346g, YALI0A09900g, YALI0F24475g, YALI0D00583g, YALI0E16192g, YALI0F09405g, YALI0E11355g, YALI0A11143g, YALI0F16181g, YALI0E09933g, YALI0F15631g, YALI0E31471g, YALI0E08617g